One subsystem of Lactobacillus nagelii DSM 13675 (Tjmoutinho/Lactobacillus), a genome-scale metabolic model of Liquorilactobacillus nagelii DSM 13675: 6 reactions and 4 genes.
The model file names no subsystems; reactions are grouped by the subsystem or pathway that their identifiers have in BiGG, VMH, KEGG or MetaCyc, so a group may be only a fragment of its pathway.

1. acetyl-CoA:3-methyl-2-oxobutanoate C-acetyltransferase (thioester-hydrolysing, carboxymethyl-forming), EC 2.3.3.13, 4.1.3.12
   H2O + Acetyl-CoA + 3-Methyl-2-oxobutanoate => CoA + H+ + 2-Isopropylmalate  (cytosol)
   Genes: 1122150_._3_._peg_._1682

2. 2-Isopropylmalate hydro-lyase, EC 4.2.1.33
   2-Isopropylmalate <=> H2O + 2-Isopropylmaleate  (cytosol)
   Genes: 1122150_._3_._peg_._2262 or 1122150_._3_._peg_._2261 or (1122150_._3_._peg_._2261 and 1122150_._3_._peg_._2262)

3. 3-Isopropylmalate hydro-lyase, EC 4.2.1.33
   3-Isopropylmalate <=> H2O + 2-Isopropylmaleate  (cytosol)
   Genes: 1122150_._3_._peg_._2262 or 1122150_._3_._peg_._2261 or (1122150_._3_._peg_._2261 and 1122150_._3_._peg_._2262)

4. 3-Isopropylmalate:NAD+ oxidoreductase, EC 1.1.1.85
   NAD + 3-Isopropylmalate <=> NADH + H+ + 2-isopropyl-3-oxosuccinate  (cytosol)
   Genes: 1122150_._3_._peg_._2260 or 1122150_._3_._peg_._2260

5. 2-Oxo-4-methyl-3-carboxypentanoate decarboxylation
   H+ + 2-isopropyl-3-oxosuccinate => CO2 + 4MOP  (cytosol)
   Genes: 1122150_._3_._peg_._2260

6. (2R,3S)-3-methylmalate:NAD+ oxidoreductase, EC 1.1.1.85
   NADH + CO2 + 2-Oxobutyrate <=> NAD + D-erythro-3-Methylmalate  (cytosol)
   Genes: 1122150_._3_._peg_._2260

Subsystem: Valine, leucine and isoleucine biosynthesis